AGORA2 Enterobacter hormaechei FDAARGOS 68: Transport, periplasmatic (part 2 of 2)
Organism: Enterobacter hormaechei FDAARGOS 68
393 reactions.

- Glycyl-L-glutamate [extracellular space] ⇌ Glycyl-L-glutamate [periplasm]. Glycyl-L-glutamate diffusion extracellular to periplasm, no gene assigned.
- ATP [cytosol] + Glycyl-L-glutamate [periplasm] + H2O [cytosol] → ADP [cytosol] + Glycyl-L-glutamate [cytosol] + H+ [cytosol] + phosphate [cytosol]. Glycyl-L-glutamate transport via ABC system, periplasmatic, no gene assigned.
- Glycylleucine [extracellular space] ⇌ Glycylleucine [periplasm]. Glycylleucine diffusion extracellular to periplasm, no gene assigned.
- Glycylleucine [periplasm] + H+ [periplasm] → Glycylleucine [cytosol] + H+ [cytosol]. Transport of Glycylleucine by the Apical Pept1 Amino Acid Transporters, periplasmatic, no gene assigned.
- Glycyl-L-methionine [extracellular space] ⇌ Glycyl-L-methionine [periplasm]. Glycyl-L-methionine diffusion extracellular to periplasm, no gene assigned.
- ATP [cytosol] + Glycyl-L-methionine [periplasm] + H2O [cytosol] → ADP [cytosol] + Glycyl-L-methionine [cytosol] + H+ [cytosol] + phosphate [cytosol]. Glycyl-L-methionine transport via ABC system, periplasmatic, no gene assigned.
- Glycylphenylalanine [extracellular space] ⇌ Glycylphenylalanine [periplasm]. Glycylphenylalanine diffusion extracellular to periplasm, no gene assigned.
- ATP [cytosol] + Glycylphenylalanine [periplasm] + H2O [cytosol] → ADP [cytosol] + Glycylphenylalanine [cytosol] + H+ [cytosol] + phosphate [cytosol]. Glycyl-L-phenylalanine transport via ABC system, periplasmatic, no gene assigned.
- Glycylproline [extracellular space] ⇌ Glycylproline [periplasm]. Glycylproline diffusion extracellular to periplasm, no gene assigned.
- ATP [cytosol] + Glycylproline [periplasm] + H2O [cytosol] → ADP [cytosol] + Glycylproline [cytosol] + H+ [cytosol] + phosphate [cytosol]. Glycyl-L-proline transport via ABC system, periplasmatic, no gene assigned.
- Glycyl-L-tyrosine [extracellular space] ⇌ Glycyl-L-tyrosine [periplasm]. Glycyl-L-tyrosine diffusion extracellular to periplasm, no gene assigned.
- ATP [cytosol] + Glycyl-L-tyrosine [periplasm] + H2O [cytosol] → ADP [cytosol] + Glycyl-L-tyrosine [cytosol] + H+ [cytosol] + phosphate [cytosol]. Glycyl-L-tyrosine transport via ABC system, periplasmatic, no gene assigned.
- Glycine [extracellular space] ⇌ Glycine [periplasm]. Glycine diffusion extracellular to periplasm, no gene assigned.
- Glycine [periplasm] + H+ [periplasm] ⇌ Glycine [cytosol] + H+ [cytosol]. Glycine Reversible Transport via Proton Symport, periplasmatic, no gene assigned.
- Guanosine [extracellular space] ⇌ Guanosine [periplasm]. Guanosine diffusion extracellular to periplasm, no gene assigned.
- Guanosine [periplasm] + H+ [periplasm] ⇌ Guanosine [cytosol] + H+ [cytosol]. Guanosine Transport in via Proton Symport Reversible, periplasmatic, no gene assigned.
- H2O [extracellular space] ⇌ H2O [periplasm]. Water diffusion extracellular to periplasm, no gene assigned.
- H2O [periplasm] ⇌ H2O [cytosol]. H2O Transport via Diffusion, periplasmatic, no gene assigned.
- Hexadecanoate (n-C16:0) [extracellular space] ⇌ Hexadecanoate (n-C16:0) [periplasm]. Hexadecanoate (n-C16:0) diffusion extracellular to periplasm, no gene assigned.
- H+ [periplasm] + Hexadecanoate (n-C16:0) [periplasm] → H+ [cytosol] + Hexadecanoate (n-C16:0) [cytosol]. Hexadecanoate transport via proton symport, periplasmatic, no gene assigned.
- hexanesulfonate [extracellular space] ⇌ hexanesulfonate [periplasm]. hexanesulfonate diffusion extracellular to periplasm, no gene assigned.
- ATP [cytosol] + H2O [cytosol] + hexanesulfonate [periplasm] → ADP [cytosol] + H+ [cytosol] + hexanesulfonate [cytosol] + phosphate [cytosol]. hexanesulfonate transport via ABC system, periplasmatic, no gene assigned.
- ATP [cytosol] + H2O [cytosol] + Hg2+ [cytosol] → ADP [cytosol] + H+ [cytosol] + Hg2+ [periplasm] + phosphate [cytosol]. Mercury (Hg+2) ABC transporter, periplasmatic, no gene assigned.
- Hg2+ [extracellular space] ⇌ Hg2+ [periplasm]. Hg2+ diffusion extracellular to periplasm, no gene assigned.
- L-histidine [extracellular space] ⇌ L-histidine [periplasm]. L-histidine diffusion extracellular to periplasm, no gene assigned.
- ATP [cytosol] + H2O [cytosol] + L-histidine [periplasm] → ADP [cytosol] + H+ [cytosol] + L-histidine [cytosol] + phosphate [cytosol]. L-histidine transport via ABC system, periplasmatic (EC 3.6.3.21), no gene assigned.
- Hypoxanthine [extracellular space] ⇌ Hypoxanthine [periplasm]. Hypoxanthine diffusion extracellular to periplasm, no gene assigned.
- Hypoxanthine [periplasm] → Hypoxanthine [cytosol]. Hypoxanthine transport irreversible, periplasmatic, no gene assigned.
- H+ [extracellular space] ⇌ H+ [periplasm]. proton diffusion extracellular to periplasm, no gene assigned.
- L-isoleucine [extracellular space] ⇌ L-isoleucine [periplasm]. L-isoleucine diffusion extracellular to periplasm, no gene assigned.
- ATP [cytosol] + H2O [cytosol] + L-isoleucine [periplasm] → ADP [cytosol] + H+ [cytosol] + L-isoleucine [cytosol] + phosphate [cytosol]. L-isoleucine transport via ABC system, periplasmatic, no gene assigned.
- H+ [periplasm] + L-isoleucine [periplasm] ⇌ H+ [cytosol] + L-isoleucine [cytosol]. L-isoleucine reversible transport via proton symport, periplasmatic, no gene assigned.
- Inosine [extracellular space] ⇌ Inosine [periplasm]. Inosine diffusion extracellular to periplasm, no gene assigned.
- H+ [periplasm] + Inosine [periplasm] ⇌ H+ [cytosol] + Inosine [cytosol]. Inosine Transport in via Proton Symport, Reversible, periplasmatic, no gene assigned.
- Isethionic acid [extracellular space] ⇌ Isethionic acid [periplasm]. Isethionic acid diffusion extracellular to periplasm, no gene assigned.
- ATP [cytosol] + H2O [cytosol] + Isethionic acid [periplasm] → ADP [cytosol] + H+ [cytosol] + Isethionic acid [cytosol] + phosphate [cytosol]. isethionate transport via ABC system, periplasmatic, no gene assigned.
- potassium [extracellular space] ⇌ potassium [periplasm]. potassium diffusion extracellular to periplasm, no gene assigned.
- potassium [periplasm] ⇌ potassium [cytosol]. potassium transport via uniport reversible (facilitated diffusion), periplasmatic, no gene assigned.
- H+ [periplasm] + potassium [cytosol] → H+ [cytosol] + potassium [periplasm]. potassium proton antiporter irreversible, periplasmatic, no gene assigned.
- D-lactate [extracellular space] ⇌ D-lactate [periplasm]. D-lactate diffusion extracellular to periplasm, no gene assigned.
- H+ [periplasm] + D-lactate [periplasm] ⇌ H+ [cytosol] + D-lactate [cytosol]. D-Lactate Transport via Proton Symport, periplasmatic, no gene assigned.
- L-lactate [extracellular space] ⇌ L-lactate [periplasm]. L-lactate diffusion extracellular to periplasm, no gene assigned.
- H+ [periplasm] + L-lactate [periplasm] ⇌ H+ [cytosol] + L-lactate [cytosol]. L-Lactate Reversible Transport via Proton Symport, periplasmatic, no gene assigned.
- Lactose [extracellular space] ⇌ Lactose [periplasm]. Lactose diffusion extracellular to periplasm, no gene assigned.
- ATP [cytosol] + H2O [cytosol] + Lactose [periplasm] → ADP [cytosol] + H+ [cytosol] + Lactose [cytosol] + phosphate [cytosol]. lactose transport via ABC system (import), periplasmatic, no gene assigned.
- H+ [periplasm] + Lactose [periplasm] ⇌ H+ [cytosol] + Lactose [cytosol]. Lactose transport via proton symport, periplasmatic, no gene assigned.
- L-cysteate(1-) [extracellular space] ⇌ L-cysteate(1-) [periplasm]. L-cysteate(1-) diffusion extracellular to periplasm, no gene assigned.
- L-cysteate(1-) [periplasm] + ATP [cytosol] + H2O [cytosol] → L-cysteate(1-) [cytosol] + ADP [cytosol] + H+ [cytosol] + phosphate [cytosol]. L-cysteate transport via ABC system, periplasmatic, no gene assigned.
- L-leucine [extracellular space] ⇌ L-leucine [periplasm]. L-leucine diffusion extracellular to periplasm, no gene assigned.
- ATP [cytosol] + H2O [cytosol] + L-leucine [periplasm] → ADP [cytosol] + H+ [cytosol] + L-leucine [cytosol] + phosphate [cytosol]. L-leucine transport via ABC system, periplasmatic, no gene assigned.
- H+ [periplasm] + L-leucine [periplasm] ⇌ H+ [cytosol] + L-leucine [cytosol]. L-leucine reversible transport via proton symport, periplasmatic, no gene assigned.
- L-lysine [extracellular space] ⇌ L-lysine [periplasm]. L-lysine diffusion extracellular to periplasm, no gene assigned.
- ATP [cytosol] + H2O [cytosol] + L-lysine [periplasm] → ADP [cytosol] + H+ [cytosol] + L-lysine [cytosol] + phosphate [cytosol]. L-lysine transport via ABC system, periplasmatic (EC 3.6.3.21), no gene assigned.
- H+ [periplasm] + L-lysine [periplasm] ⇌ H+ [cytosol] + L-lysine [cytosol]. L-lysine reversible transport via proton symport, periplasmatic, no gene assigned.
- H+ [periplasm] + L-lysine [cytosol] → H+ [cytosol] + L-lysine [periplasm]. L-lysine transport out via proton antiport (cytoplasm to extracellular), periplasmatic, no gene assigned.
- L-Lyxose [extracellular space] ⇌ L-Lyxose [periplasm]. L-Lyxose diffusion extracellular to periplasm, no gene assigned.
- ATP [cytosol] + H2O [cytosol] + L-Lyxose [periplasm] → ADP [cytosol] + H+ [cytosol] + L-Lyxose [cytosol] + phosphate [cytosol]. L-lyxose transport via ABC system, periplasmatic, no gene assigned.
- Maltohexaose [extracellular space] ⇌ Maltohexaose [periplasm]. Maltohexaose diffusion extracellular to periplasm, no gene assigned.
- ATP [cytosol] + H2O [cytosol] + Maltohexaose [periplasm] → ADP [cytosol] + H+ [cytosol] + Maltohexaose [cytosol] + phosphate [cytosol]. maltohexaose transport via ABC system, periplasmatic, no gene assigned.
- maltotriose [extracellular space] ⇌ maltotriose [periplasm]. maltotriose diffusion extracellular to periplasm, no gene assigned.
- ATP [cytosol] + H2O [cytosol] + maltotriose [periplasm] → ADP [cytosol] + H+ [cytosol] + maltotriose [cytosol] + phosphate [cytosol]. Maltotriose transport via ABC system, periplasmatic (EC 3.6.3), no gene assigned.
- Maltose [extracellular space] ⇌ Maltose [periplasm]. Maltose diffusion extracellular to periplasm, no gene assigned.
- ATP [cytosol] + H2O [cytosol] + Maltose [periplasm] → ADP [cytosol] + H+ [cytosol] + Maltose [cytosol] + phosphate [cytosol]. maltose transport via ABC system, periplasmatic (EC 3.6.3.19), no gene assigned.
- Maltose [periplasm] + Phosphoenolpyruvate [cytosol] → Maltose 6-phosphate [cytosol] + Pyruvate [cytosol]. maltose transport via PEP:Pyr PTS, periplasmatic, no gene assigned.
- L-malate [extracellular space] ⇌ L-malate [periplasm]. (S)-malate(2-) diffusion extracellular to periplasm, no gene assigned.
- 2 H+ [periplasm] + L-malate [periplasm] → 2 H+ [cytosol] + L-malate [cytosol]. Malate transport via proton symport (2 H), periplasmatic, no gene assigned.
- H+ [periplasm] + L-malate [periplasm] ⇌ H+ [cytosol] + L-malate [cytosol]. L-malate reversible transport via proton symport, periplasmatic, no gene assigned.
- D-Mannose 6-phosphate [extracellular space] ⇌ D-Mannose 6-phosphate [periplasm]. D-Mannose 6-phosphate diffusion extracellular to periplasm, no gene assigned.
- D-Mannose 6-phosphate [periplasm] + 2 phosphate [cytosol] → D-Mannose 6-phosphate [cytosol] + 2 phosphate [periplasm]. Mannose-6-phosphate transport via phosphate antiport, periplasmatic, no gene assigned.
- mannotriose (beta-1,4) [extracellular space] ⇌ mannotriose (beta-1,4) [periplasm]. mannotriose (beta-1,4) diffusion extracellular to periplasm, no gene assigned.
- ATP [cytosol] + H2O [cytosol] + mannotriose (beta-1,4) [periplasm] → ADP [cytosol] + H+ [cytosol] + mannotriose (beta-1,4) [cytosol] + phosphate [cytosol]. mannotriose transport via ABC transporter, periplasmatic, no gene assigned.
- D-Mannose [extracellular space] ⇌ D-Mannose [periplasm]. D-Mannose diffusion extracellular to periplasm, no gene assigned.
- ATP [cytosol] + H2O [cytosol] + D-Mannose [periplasm] → ADP [cytosol] + H+ [cytosol] + D-Mannose [cytosol] + phosphate [cytosol]. mannose transport via ABC transporter, periplasmatic, no gene assigned.
- D-Mannose [periplasm] + Phosphoenolpyruvate [cytosol] → D-Mannose 6-phosphate [cytosol] + Pyruvate [cytosol]. D-mannose transport via PEP:Pyr PTS, periplasmatic, no gene assigned.
- Melibiose [extracellular space] ⇌ Melibiose [periplasm]. Melibiose diffusion extracellular to periplasm, no gene assigned.
- ATP [cytosol] + H2O [cytosol] + Melibiose [periplasm] → ADP [cytosol] + H+ [cytosol] + Melibiose [cytosol] + phosphate [cytosol]. melibiose transport via ABC system (import), periplasmatic, no gene assigned.
- L-methionyl-L-alanine [extracellular space] ⇌ L-methionyl-L-alanine [periplasm]. L-methionyl-L-alanine diffusion extracellular to periplasm, no gene assigned.
- ATP [cytosol] + H2O [cytosol] + L-methionyl-L-alanine [periplasm] → ADP [cytosol] + H+ [cytosol] + L-methionyl-L-alanine [cytosol] + phosphate [cytosol]. L-methionyl-L-alanine transport via ABC system, periplasmatic, no gene assigned.
- L-methionine-R-sulfoxide [extracellular space] ⇌ L-methionine-R-sulfoxide [periplasm]. L-methionine-R-sulfoxide diffusion extracellular to periplasm, no gene assigned.
- ATP [cytosol] + H2O [cytosol] + L-methionine-R-sulfoxide [periplasm] → ADP [cytosol] + H+ [cytosol] + L-methionine-R-sulfoxide [cytosol] + phosphate [cytosol]. L-methionine R-oxide transport via ABC system, periplasmatic, no gene assigned.
- L-Methionine Sulfoxide [extracellular space] ⇌ L-Methionine Sulfoxide [periplasm]. L-Methionine Sulfoxide diffusion extracellular to periplasm, no gene assigned.
- ATP [cytosol] + H2O [cytosol] + L-Methionine Sulfoxide [periplasm] → ADP [cytosol] + H+ [cytosol] + L-Methionine Sulfoxide [cytosol] + phosphate [cytosol]. L-methionine S-oxide transport via ABC system, periplasmatic, no gene assigned.
- D-Methionine [extracellular space] ⇌ D-Methionine [periplasm]. D-Methionine diffusion extracellular to periplasm, no gene assigned.
- ATP [cytosol] + H2O [cytosol] + D-Methionine [periplasm] → ADP [cytosol] + H+ [cytosol] + D-Methionine [cytosol] + phosphate [cytosol]. D-methionine transport via ABC system, periplasmatic, no gene assigned.
- L-methionine [extracellular space] ⇌ L-methionine [periplasm]. L-methionine diffusion extracellular to periplasm, no gene assigned.
- ATP [cytosol] + H2O [cytosol] + L-methionine [periplasm] → ADP [cytosol] + H+ [cytosol] + L-methionine [cytosol] + phosphate [cytosol]. L-methionine transport via ABC system, periplasmatic, no gene assigned.
- magnesium [extracellular space] ⇌ magnesium [periplasm]. magnesium diffusion extracellular to periplasm, no gene assigned.
- ATP [cytosol] + H2O [cytosol] + magnesium [periplasm] → ADP [cytosol] + H+ [cytosol] + magnesium [cytosol] + phosphate [cytosol]. magnesium transport via ABC system, periplasmatic, no gene assigned.
- magnesium [cytosol] ⇌ magnesium [periplasm]. magnesium transport in/out via permease (no H+), periplasmatic, no gene assigned.
- Mn2+ [extracellular space] ⇌ Mn2+ [periplasm]. Mn2+ diffusion extracellular to periplasm, no gene assigned.
- ATP [cytosol] + H2O [cytosol] + Mn2+ [periplasm] → ADP [cytosol] + H+ [cytosol] + Mn2+ [cytosol] + phosphate [cytosol]. manganese transport via ABC system, periplasmatic, no gene assigned.
- H+ [periplasm] + Mn2+ [periplasm] → H+ [cytosol] + Mn2+ [cytosol]. manganese transport in via proton symport, periplasmatic, no gene assigned.
- D-Mannitol [extracellular space] ⇌ D-Mannitol [periplasm]. D-Mannitol diffusion extracellular to periplasm, no gene assigned.
- D-Mannitol [periplasm] + Phosphoenolpyruvate [cytosol] → D-Mannitol 1-phosphate [cytosol] + Pyruvate [cytosol]. mannitol transport via PEP:Pyr PTS, periplasmatic, no gene assigned.
- 3-(n-Morpholino)Propanesulfonic Acid [extracellular space] ⇌ 3-(n-Morpholino)Propanesulfonic Acid [periplasm]. 3-(n-Morpholino)Propanesulfonic Acid diffusion extracellular to periplasm, no gene assigned.
- ATP [cytosol] + H2O [cytosol] + 3-(n-Morpholino)Propanesulfonic Acid [periplasm] → ADP [cytosol] + H+ [cytosol] + 3-(n-Morpholino)Propanesulfonic Acid [cytosol] + phosphate [cytosol]. MOPS transport via ABC system, periplasmatic, no gene assigned.
- Menaquinone 8 [extracellular space] ⇌ Menaquinone 8 [periplasm]. Menaquinone 8 diffusion extracellular to periplasm, no gene assigned.
- methanesulfonate [extracellular space] ⇌ methanesulfonate [periplasm]. methanesulfonate diffusion extracellular to periplasm, no gene assigned.
- ATP [cytosol] + H2O [cytosol] + methanesulfonate [periplasm] → ADP [cytosol] + H+ [cytosol] + methanesulfonate [cytosol] + phosphate [cytosol]. methanesulfonate transport via ABC system (periplasm), periplasmatic, no gene assigned.
- Sodium [extracellular space] ⇌ Sodium [periplasm]. Sodium diffusion extracellular to periplasm, no gene assigned.
- H+ [periplasm] + Sodium [cytosol] ⇌ H+ [cytosol] + Sodium [periplasm]. Sodium Proton Antiporter (H:Na Is 1:1), periplasmatic, no gene assigned.
- Ammonium [periplasm] ⇌ Ammonium [cytosol]. Transport of Ammonium ion, periplasmatic, no gene assigned.
- Ammonium [extracellular space] ⇌ Ammonium [periplasm]. Ammonium diffusion extracellular to periplasm, no gene assigned.
- nickel [extracellular space] ⇌ nickel [periplasm]. nickel diffusion extracellular to periplasm, no gene assigned.
- ATP [cytosol] + H2O [cytosol] + nickel [periplasm] → ADP [cytosol] + H+ [cytosol] + nickel [cytosol] + phosphate [cytosol]. nickel transport via ABC system, periplasmatic, no gene assigned.
- NMN [extracellular space] ⇌ NMN [periplasm]. NMN diffusion extracellular to periplasm, no gene assigned.
- NMN [periplasm] → NMN [cytosol]. NMN permease, periplasmatic, no gene assigned.
- O2 [periplasm] → O2 [cytosol]. O2 transport in via diffusion, periplasmatic, no gene assigned.
- O2 [extracellular space] ⇌ O2 [periplasm]. O2 diffusion extracellular to periplasm, no gene assigned.
- octadecanoate (n-C18:0) [extracellular space] ⇌ octadecanoate (n-C18:0) [periplasm]. octadecanoate (n-C18:0) diffusion extracellular to periplasm, no gene assigned.
- H+ [periplasm] + octadecanoate (n-C18:0) [periplasm] → H+ [cytosol] + octadecanoate (n-C18:0) [cytosol]. Octadecanoate transport via proton symport, periplasmatic, no gene assigned.
- oxalate(2-) [cytosol] → oxalate(2-) [periplasm]. Oxalate secretion by diffusion, periplasmatic, no gene assigned.
- oxalate(2-) [extracellular space] ⇌ oxalate(2-) [periplasm]. oxalate(2-) diffusion extracellular to periplasm, no gene assigned.
- phenylacetate [extracellular space] ⇌ phenylacetate [periplasm]. phenylacetate diffusion extracellular to periplasm, no gene assigned.
- H+ [periplasm] + phenylacetate [periplasm] ⇌ H+ [cytosol] + phenylacetate [cytosol]. phenylacetate transport in via proton symporter, periplasmatic, no gene assigned.
- Lead [extracellular space] ⇌ Lead [periplasm]. Lead diffusion extracellular to periplasm, no gene assigned.
- ATP [cytosol] + H2O [cytosol] + Lead [cytosol] → ADP [cytosol] + H+ [cytosol] + Lead [periplasm] + phosphate [cytosol]. Lead (Pb+2) ABC transporter, periplasmatic, no gene assigned.
- Protoheme [extracellular space] ⇌ Protoheme [periplasm]. Protoheme diffusion extracellular to periplasm, no gene assigned.
- ATP [cytosol] + H2O [cytosol] + Protoheme [periplasm] → ADP [cytosol] + H+ [cytosol] + Protoheme [cytosol] + phosphate [cytosol]. Heme transport via ABC system, periplasmatic, no gene assigned.
- L-phenylalanine [extracellular space] ⇌ L-phenylalanine [periplasm]. L-phenylalanine diffusion extracellular to periplasm, no gene assigned.
- H+ [periplasm] + L-phenylalanine [periplasm] ⇌ H+ [cytosol] + L-phenylalanine [cytosol]. L-phenylalanine reversible transport via proton symport, periplasmatic, no gene assigned.
- ATP [cytosol] + H2O [cytosol] + phosphate [periplasm] → ADP [cytosol] + H+ [cytosol] + 2 phosphate [cytosol]. phosphate transport via ABC system, periplasmatic, no gene assigned.
- H+ [periplasm] + phosphate [periplasm] → H+ [cytosol] + phosphate [cytosol]. PIt6b irreversible, periplasmatic, no gene assigned.
- 3 Sodium [periplasm] + phosphate [periplasm] → 3 Sodium [cytosol] + phosphate [cytosol]. PIt7ir, periplasmatic, no gene assigned.
- phosphate [extracellular space] ⇌ phosphate [periplasm]. hydrogenphosphate diffusion extracellular to periplasm, no gene assigned.
- (R)-Pantothenate [extracellular space] ⇌ (R)-Pantothenate [periplasm]. (R)-Pantothenate diffusion extracellular to periplasm, no gene assigned.
- Sodium [periplasm] + (R)-Pantothenate [periplasm] → Sodium [cytosol] + (R)-Pantothenate [cytosol]. Pantothenate sodium symporter, periplasmatic, no gene assigned.
- H+ [cytosol] + Diphosphate [cytosol] → H+ [periplasm] + Diphosphate [periplasm]. Diphosphate export via proton symport, periplasmatic, no gene assigned.
- Diphosphate [extracellular space] ⇌ Diphosphate [periplasm]. Diphosphate diffusion extracellular to periplasm, no gene assigned.
- Phenylpropanoate [extracellular space] ⇌ Phenylpropanoate [periplasm]. Phenylpropanoate diffusion extracellular to periplasm, no gene assigned.
- H+ [periplasm] + Phenylpropanoate [periplasm] ⇌ H+ [cytosol] + Phenylpropanoate [cytosol]. 3-phenylpropionate transport via proton symport, reversible, periplasmatic, no gene assigned.
- L-proline [extracellular space] ⇌ L-proline [periplasm]. L-proline diffusion extracellular to periplasm, no gene assigned.
- L-proline [periplasm] ⇌ L-proline [cytosol]. Transport of Proline via Pat4, periplasmatic, no gene assigned.
- ATP [cytosol] + H2O [cytosol] + L-proline [periplasm] → ADP [cytosol] + H+ [cytosol] + phosphate [cytosol] + L-proline [cytosol]. L-proline transport via ABC system, periplasmatic, no gene assigned.
- H+ [periplasm] + L-proline [periplasm] → H+ [cytosol] + L-proline [cytosol]. L proline transport in via proton symport, periplasmatic, no gene assigned.
- Sodium [periplasm] + L-proline [periplasm] → Sodium [cytosol] + L-proline [cytosol]. Na+/Proline-L Symporter, periplasmatic, no gene assigned.
- Ubiquinone-8 [extracellular space] ⇌ Ubiquinone-8 [periplasm]. Ubiquinone-8 diffusion extracellular to periplasm, no gene assigned.
- Raffinose [extracellular space] ⇌ Raffinose [periplasm]. Raffinose diffusion extracellular to periplasm, no gene assigned.
- ATP [cytosol] + H2O [cytosol] + Raffinose [periplasm] → ADP [cytosol] + H+ [cytosol] + phosphate [cytosol] + Raffinose [cytosol]. raffinose transport via ABC system (import), periplasmatic, no gene assigned.
- D-ribose [extracellular space] ⇌ D-ribose [periplasm]. D-ribose diffusion extracellular to periplasm, no gene assigned.
- ATP [cytosol] + H2O [cytosol] + D-ribose [periplasm] → ADP [cytosol] + H+ [cytosol] + phosphate [cytosol] + D-ribose [cytosol]. D-ribose transport via ABC system, periplasmatic (EC 3.6.3.17), no gene assigned.
- ATP [cytosol] + H2O [cytosol] + D-ribose [cytosol] → ADP [cytosol] + H+ [cytosol] + phosphate [cytosol] + D-ribose [periplasm]. D-ribose transport out via ABC system, periplasmatic, no gene assigned.
- L-Rhamnose [extracellular space] ⇌ L-Rhamnose [periplasm]. L-Rhamnose diffusion extracellular to periplasm, no gene assigned.
- H+ [periplasm] + L-Rhamnose [periplasm] ⇌ H+ [cytosol] + L-Rhamnose [cytosol]. L-rhamnose transport via proton symport, periplasmatic, no gene assigned.
- Salicin [extracellular space] ⇌ Salicin [periplasm]. Salicin diffusion extracellular to periplasm, no gene assigned.
- Phosphoenolpyruvate [cytosol] + Salicin [periplasm] → Pyruvate [cytosol] + Salicin 6-phosphate [cytosol]. salicin transport via PEP:Pyr PTS, periplasmatic, no gene assigned.
- D-glucitol [extracellular space] ⇌ D-glucitol [periplasm]. D-glucitol diffusion extracellular to periplasm, no gene assigned.
- Phosphoenolpyruvate [cytosol] + D-glucitol [periplasm] → Pyruvate [cytosol] + D-Sorbitol 6-phosphate [cytosol]. D sorbitol transport via PEPPyr PTS, periplasmatic, no gene assigned.
- D-serine [extracellular space] ⇌ D-serine [periplasm]. D-serine diffusion extracellular to periplasm, no gene assigned.
- H+ [periplasm] + D-serine [periplasm] ⇌ H+ [cytosol] + D-serine [cytosol]. d_Serine transport via proton symport, periplasmatic, no gene assigned.
- L-serine [extracellular space] ⇌ L-serine [periplasm]. L-serine diffusion extracellular to periplasm, no gene assigned.
- H+ [periplasm] + L-serine [periplasm] ⇌ H+ [cytosol] + L-serine [cytosol]. L-serine reversible transport via proton symport, periplasmatic, no gene assigned.
- Siroheme [extracellular space] ⇌ Siroheme [periplasm]. Siroheme diffusion extracellular to periplasm, no gene assigned.
- ATP [cytosol] + H2O [cytosol] + Siroheme [periplasm] → ADP [cytosol] + H+ [cytosol] + phosphate [cytosol] + Siroheme [cytosol]. Siroheme transport via ABC system, periplasmatic, no gene assigned.
- sulfate [extracellular space] ⇌ sulfate [periplasm]. sulfate diffusion extracellular to periplasm, no gene assigned.
- H+ [periplasm] + sulfate [periplasm] ⇌ H+ [cytosol] + sulfate [cytosol]. sulfate transport in via proton symport, periplasmatic, no gene assigned.
- ATP [cytosol] + H2O [cytosol] + sulfate [periplasm] → ADP [cytosol] + H+ [cytosol] + phosphate [cytosol] + sulfate [cytosol]. sulfate transport via ABC system, periplasmatic (EC 3.6.3.25), no gene assigned.
- Spermidine [extracellular space] ⇌ Spermidine [periplasm]. Spermidine diffusion extracellular to periplasm, no gene assigned.
- ATP [cytosol] + H2O [cytosol] + Spermidine [periplasm] → ADP [cytosol] + H+ [cytosol] + phosphate [cytosol] + Spermidine [cytosol]. spermidine transport via ABC system, periplasmatic (EC 3.6.3.31), no gene assigned.
- Stachyose [extracellular space] ⇌ Stachyose [periplasm]. Stachyose diffusion extracellular to periplasm, no gene assigned.
- ATP [cytosol] + H2O [cytosol] + Stachyose [periplasm] → ADP [cytosol] + H+ [cytosol] + phosphate [cytosol] + Stachyose [cytosol]. stachyose transport via ABC system (import), periplasmatic, no gene assigned.
- Sucrose [extracellular space] ⇌ Sucrose [periplasm]. Sucrose diffusion extracellular to periplasm, no gene assigned.
- Phosphoenolpyruvate [cytosol] + Sucrose [periplasm] → Pyruvate [cytosol] + Sucrose 6-phosphate [cytosol]. sucrose transport via PEP:Pyr PTS, periplasmatic, no gene assigned.
- sulfoacetate [extracellular space] ⇌ sulfoacetate [periplasm]. sulfoacetate diffusion extracellular to periplasm, no gene assigned.
- ATP [cytosol] + H2O [cytosol] + sulfoacetate [periplasm] → ADP [cytosol] + H+ [cytosol] + phosphate [cytosol] + sulfoacetate [cytosol]. sulfoacetate transport via ABC system, periplasmatic, no gene assigned.
- Taurine [extracellular space] ⇌ Taurine [periplasm]. Taurine diffusion extracellular to periplasm, no gene assigned.
- ATP [cytosol] + H2O [cytosol] + Taurine [periplasm] → ADP [cytosol] + H+ [cytosol] + phosphate [cytosol] + Taurine [cytosol]. taurine transport via ABC system, periplasmatic (EC 3.6.3.36), no gene assigned.
- Thiamin [extracellular space] ⇌ Thiamin [periplasm]. Thiamin diffusion extracellular to periplasm, no gene assigned.
- ATP [cytosol] + H2O [cytosol] + Thiamin [periplasm] → ADP [cytosol] + H+ [cytosol] + phosphate [cytosol] + Thiamin [cytosol]. thiamine transport via ABC system, periplasmatic, no gene assigned.
- L-threonine [extracellular space] ⇌ L-threonine [periplasm]. L-threonine diffusion extracellular to periplasm, no gene assigned.
- H+ [periplasm] + L-threonine [periplasm] ⇌ H+ [cytosol] + L-threonine [cytosol]. L-threonine reversible transport via proton symport, periplasmatic, no gene assigned.
- Thymidine [extracellular space] ⇌ Thymidine [periplasm]. Thymidine diffusion extracellular to periplasm, no gene assigned.
- H+ [periplasm] + Thymidine [periplasm] ⇌ H+ [cytosol] + Thymidine [cytosol]. Thymidine Transport in via Proton Symport Reversible, periplasmatic, no gene assigned.
- Trehalose [extracellular space] ⇌ Trehalose [periplasm]. Trehalose diffusion extracellular to periplasm, no gene assigned.
- Phosphoenolpyruvate [cytosol] + Trehalose [periplasm] → Pyruvate [cytosol] + alpha,alpha-Trehalose 6-phosphate [cytosol]. trehalose transport via PEP:Pyr PTS, periplasmatic (EC 2.7.1.69), no gene assigned.
- L-tryptophan [extracellular space] ⇌ L-tryptophan [periplasm]. L-tryptophan diffusion extracellular to periplasm, no gene assigned.
- H+ [periplasm] + L-tryptophan [periplasm] ⇌ H+ [cytosol] + L-tryptophan [cytosol]. L-tryptophan reversible transport via proton symport, periplasmatic, no gene assigned.
- thiosulfate(2-) [extracellular space] ⇌ thiosulfate(2-) [periplasm]. thiosulfate(2-) diffusion extracellular to periplasm, no gene assigned.
- ATP [cytosol] + H2O [cytosol] + thiosulfate(2-) [periplasm] → ADP [cytosol] + H+ [cytosol] + phosphate [cytosol] + thiosulfate(2-) [cytosol]. thiosulfate transport via ABC system, periplasmatic (EC 3.6.3.25), no gene assigned.
- tetradecanoate (n-C14:0) [extracellular space] ⇌ tetradecanoate (n-C14:0) [periplasm]. tetradecanoate (n-C14:0) diffusion extracellular to periplasm, no gene assigned.
- H+ [periplasm] + tetradecanoate (n-C14:0) [periplasm] → H+ [cytosol] + tetradecanoate (n-C14:0) [cytosol]. Tetradecanoate transport via proton symport, periplasmatic, no gene assigned.
- L-tyrosine [extracellular space] ⇌ L-tyrosine [periplasm]. L-tyrosine diffusion extracellular to periplasm, no gene assigned.
- H+ [periplasm] + L-tyrosine [periplasm] ⇌ H+ [cytosol] + L-tyrosine [cytosol]. L-tyrosine reversible transport via proton symport, periplasmatic, no gene assigned.
- uracil [extracellular space] ⇌ uracil [periplasm]. uracil diffusion extracellular to periplasm, no gene assigned.
- H+ [periplasm] + uracil [periplasm] → H+ [cytosol] + uracil [cytosol]. uracil transport in via proton symport, periplasmatic, no gene assigned.
- Uridine [extracellular space] ⇌ Uridine [periplasm]. Uridine diffusion extracellular to periplasm, no gene assigned.
- H+ [periplasm] + Uridine [periplasm] ⇌ H+ [cytosol] + Uridine [cytosol]. Uridine Transport in via Proton Symport Reversible, periplasmatic, no gene assigned.
- L-valine [extracellular space] ⇌ L-valine [periplasm]. L-valine diffusion extracellular to periplasm, no gene assigned.
- ATP [cytosol] + H2O [cytosol] + L-valine [periplasm] → ADP [cytosol] + H+ [cytosol] + phosphate [cytosol] + L-valine [cytosol]. L-valine transport via ABC system, periplasmatic, no gene assigned.
- H+ [periplasm] + L-valine [periplasm] ⇌ H+ [cytosol] + L-valine [cytosol]. L-valine reversible transport via proton symport, periplasmatic, no gene assigned.
- Xanthine [extracellular space] ⇌ Xanthine [periplasm]. Xanthine diffusion extracellular to periplasm, no gene assigned.
- H+ [periplasm] + Xanthine [periplasm] → H+ [cytosol] + Xanthine [cytosol]. xanthine transport in via proton symport, periplasmatic, no gene assigned.
- aldehydo-D-xylose [extracellular space] ⇌ aldehydo-D-xylose [periplasm]. aldehydo-D-xylose diffusion extracellular to periplasm, no gene assigned.
- ATP [cytosol] + H2O [cytosol] + aldehydo-D-xylose [periplasm] → ADP [cytosol] + H+ [cytosol] + phosphate [cytosol] + aldehydo-D-xylose [cytosol]. D-xylose transport via ABC system, periplasmatic, no gene assigned.
- aldehydo-D-xylose [periplasm] ⇌ aldehydo-D-xylose [cytosol]. D-Xylose Reversible Transport, periplasmatic, no gene assigned.
- Zinc [extracellular space] ⇌ Zinc [periplasm]. Zinc diffusion extracellular to periplasm, no gene assigned.
- ATP [cytosol] + H2O [cytosol] + Zinc [periplasm] → ADP [cytosol] + H+ [cytosol] + phosphate [cytosol] + Zinc [cytosol]. zinc transport via ABC system, periplasmatic (EC 3.6.3.5), no gene assigned.